Cardiolipin Biosynthesis CL(13:0/13:0/i-16:0/i-17:0) (SMP0225412)

Organism: Homo sapiens
Category: Metabolite Pathway / Metabolic

Description:
Cardiolipin (CL) is an important component of the inner mitochondrial membrane where it constitutes about 20% of the total lipid composition. It is essential for the optimal function of numerous enzymes that are involved in mitochondrial energy metabolism (Wikipedia). Cardiolipin biosynthesis occurs mainly in the mitochondria, but there also exists an alternative synthesis route for CDP-diacylglycerol that takes place in the endoplasmic reticulum. This second route may supplement this pathway. All membrane-localized enzymes are coloured dark green in the image. First, dihydroxyacetone phosphate (or glycerone phosphate) from glycolysis is used by the cytosolic enzyme glycerol-3-phosphate dehydrogenase [NAD(+)] to synthesize sn-glycerol 3-phosphate. Second, the mitochondrial outer membrane enzyme glycerol-3-phosphate acyltransferase esterifies an acyl-group to the sn-1 position of sn-glycerol 3-phosphate to form 1-acyl-sn-glycerol 3-phosphate (lysophosphatidic acid or LPA). Third, the enzyme 1-acyl-sn-glycerol-3-phosphate acyltransferase converts LPA into phosphatidic acid (PA or 1,2-diacyl-sn-glycerol 3-phosphate) by esterifying an acyl-group to the sn-2 position of the glycerol backbone. PA is then transferred to the inner mitochondrial membrane to continue cardiolipin synthesis. Fourth, magnesium-dependent phosphatidate cytidylyltransferase catalyzes the conversion of PA into CDP-diacylglycerol. Fifth, CDP-diacylglycerol--glycerol-3-phosphate 3-phosphatidyltransferase synthesizes phosphatidylglycerophosphate (PGP). Sixth, phosphatidylglycerophosphatase and protein-tyrosine phosphatase dephosphorylates PGP to form phosphatidylglycerol (PG). Last, cardiolipin synthase catalyzes the synthesis of cardiolipin by transferring a phosphatidyl group from a second CDP-diacylglycerol to PG. It requires a divalent metal cation cofactor.

Reactions among these elements:
1. Dihydroxyacetone phosphate + NADH => Glycerol 3-phosphate + NAD; catalysed by Glycerol-3-phosphate dehydrogenase [NAD(+)], cytoplasmic (GPD1)

Proteins:
Glycerol-3-phosphate dehydrogenase [NAD(+)], cytoplasmic (GPD1, P21695); 1-Acyl-sn-glycerol-3-phosphate acyltransferase epsilon (AGPAT5, Q9NUQ2); Phosphatidate cytidylyltransferase 2 (CDS2, O95674); CDP-diacylglycerol--glycerol-3-phosphate 3-phosphatidyltransferase, mitochondrial (PGS1, Q32NB8); Phosphatidylglycerophosphatase and protein-tyrosine phosphatase 1 (PTPMT1, Q8WUK0); Cardiolipin synthase (CRLS1, Q9UJA2); Glycerol-3-phosphate acyltransferase

Genes in the diagram:
GPAM

Metabolites:
CDP-DG(i-16:0/i-17:0); Coenzyme A; Cytidine monophosphate; Cytidine triphosphate; Dihydroxyacetone phosphate; Glycerol 3-phosphate; Hydrogen Ion; NAD; NADH; PG(16:0/16:0); Phosphate; Pyrophosphate; Tridecanoyl-CoA; Water

References:
PMID 16678169, PMID 21173190, PMID 22409430, PMID 16460752, PMID 24549054, PMID 7772607, PMID 14702039, PMID 17974005